Cysteine Metabolism in Escherichia coli str. K-12 substr. MG1655
Subsystem of 140407_iJO1366_reduced_DM (dmccloskey/SBaaS), a genome-scale metabolic model of Escherichia coli str. K-12 substr. MG1655. It holds 9 reactions and 14 genes.

1. Sulfate adenyltransferase, EC 2.7.7.4
   ATP + Sulfate + GTP + H2O => GDP + Phosphate + Adenosine 5'-phosphosulfate + Diphosphate  (cytoplasm)
   Genes: cysN and cysD

2. adenylyl-sulfate kinase, EC 2.7.1.25
   ATP + Adenosine 5'-phosphosulfate => ADP + 3'-Phosphoadenylyl sulfate + H+  (cytoplasm)
   Genes: cysC

3. phosphoadenylyl-sulfate reductase (thioredoxin), EC 1.8.4.8
   3'-Phosphoadenylyl sulfate + Reduced thioredoxin => Oxidized thioredoxin + Adenosine 3',5'-bisphosphate + Sulfite + 2 H+  (cytoplasm)
   Genes: (cysH and trxC) or (cysH and trxA)

4. 3',5'-bisphosphate nucleotidase, EC 3.1.3.7, 3.1.3.97
   H2O + Adenosine 3',5'-bisphosphate => Phosphate + AMP  (cytoplasm)
   Genes: cysQ

5. sulfite reductase (NADPH2)
   3 NADPH + Sulfite + 5 H+ => 3 H2O + Hydrogen sulfide + 3 NADP+  (cytoplasm)
   Genes: cysI and cysJ

6. cysteine synthase, EC 2.5.1.47, 2.5.1.65
   Hydrogen sulfide + O-Acetyl-L-serine => Acetate + H+ + L-Cysteine  (cytoplasm)
   Genes: cysK or cysM

7. Cysteine Desulfhydrase, EC 4.4.1.1, 4.4.1.28, 4.4.1.8
   H2O + L-Cysteine => Hydrogen sulfide + Pyruvate + Ammonium  (cytoplasm)
   Genes: tnaA or metC

8. serine O-acetyltransferase, EC 2.3.1.30
   L-Serine + Acetyl-CoA => O-Acetyl-L-serine + CoA  (cytoplasm)
   Genes: cysE

9. SERAT_reverse
   O-Acetyl-L-serine + CoA => L-Serine + Acetyl-CoA  (cytoplasm)
   Genes: cysE

Genes: cysC, cysQ, tnaA, metC, cysK, cysM, cysH, trxC, trxA, cysN, cysD, cysE, cysI, cysJ